A KEGG organism pathway
Organism: Escherichia coli O104:H4 2009EL-2050 (EAEC) (Prokaryotes > Bacteria > Enterobacteria > Escherichia)
Genes are placed on KEGG's reference pathway by orthology. The organism may not use every step.

Reaction sequence 1:
(1) Putrescine => gamma-L-Glutamylputrescine. ATP + L-Glutamate + Putrescine <=> ADP + Orthophosphate + gamma-L-Glutamylputrescine (R07414, EC 6.3.1.11). Catalysed by gamma-glutamylputrescine synthase: O3M_13820.
(2) gamma-L-Glutamylputrescine => gamma-Glutamyl-gamma-aminobutyraldehyde. gamma-L-Glutamylputrescine + H2O + Oxygen <=> gamma-Glutamyl-gamma-aminobutyraldehyde + Ammonia + Hydrogen peroxide (R07415, EC 1.4.3.-). Catalysed by gamma-glutamylputrescine oxidase: O3M_13800.
(3) gamma-Glutamyl-gamma-aminobutyraldehyde => 4-(L-gamma-Glutamylamino)butanoate. gamma-Glutamyl-gamma-aminobutyraldehyde + NAD+ + H2O <=> 4-(L-gamma-Glutamylamino)butanoate + NADH + H+ (R07417, EC 1.2.1.99). Catalysed by 4-(gamma-glutamylamino)butanal dehydrogenase: O3M_13805. Alternatively: gamma-Glutamyl-gamma-aminobutyraldehyde + NADP+ + H2O <=> 4-(L-gamma-Glutamylamino)butanoate + NADPH + H+ (R07418, EC 1.2.1.99). Catalysed by 4-(gamma-glutamylamino)butanal dehydrogenase: O3M_13805.
(4) 4-(L-gamma-Glutamylamino)butanoate => 4-Aminobutanoate. 4-(L-gamma-Glutamylamino)butanoate + H2O <=> 4-Aminobutanoate + L-Glutamate (R07419, EC 3.5.1.94). Catalysed by gamma-glutamyl-gamma-aminobutyrate hydrolase: puuD (O3M_13815).

Reaction sequence 2:
(1) L-Arginine => N2-Succinyl-L-arginine. Succinyl-CoA + L-Arginine <=> CoA + N2-Succinyl-L-arginine (R00832, EC 2.3.1.109). Catalysed by arginine N-succinyltransferase: O3M_11205.
(2) N2-Succinyl-L-arginine => N2-Succinyl-L-ornithine. N2-Succinyl-L-arginine + 2 H2O <=> N2-Succinyl-L-ornithine + CO2 + 2 Ammonia (R04189, EC 3.5.3.23). Catalysed by succinylarginine dihydrolase: O3M_11215.
(3) N2-Succinyl-L-ornithine => N-Succinyl-L-glutamate 5-semialdehyde. N2-Succinyl-L-ornithine + 2-Oxoglutarate <=> N-Succinyl-L-glutamate 5-semialdehyde + L-Glutamate (R04217, EC 2.6.1.81). Catalysed by succinylornithine aminotransferase: O3M_11200.
(4) N-Succinyl-L-glutamate 5-semialdehyde => N-Succinyl-L-glutamate. N-Succinyl-L-glutamate 5-semialdehyde + NAD+ + H2O <=> N-Succinyl-L-glutamate + NADH + H+ (R05049, EC 1.2.1.71). Catalysed by succinylglutamic semialdehyde dehydrogenase: astD (O3M_11210).
(5) N-Succinyl-L-glutamate => L-Glutamate. N-Succinyl-L-glutamate + H2O <=> L-Glutamate + Succinate (R00411, EC 3.5.1.96). Catalysed by succinylglutamate desuccinylase: O3M_11220.

Reaction sequence 3:
(1) L-Arginine => Agmatine. L-Arginine <=> Agmatine + CO2 (R00566, EC 4.1.1.19). Catalysed by arginine decarboxylase: O3M_23210; arginine decarboxylase: O3M_04800.
(2) Agmatine => Putrescine. Agmatine + H2O <=> Putrescine + Urea (R01157, EC 3.5.3.11). Catalysed by agmatinase: O3M_04810.
(3) New starting compound: S-Adenosyl-L-methionine => S-Adenosylmethioninamine. S-Adenosyl-L-methionine + H+ <=> S-Adenosylmethioninamine + CO2 (R00178, EC 4.1.1.50). Catalysed by S-adenosylmethionine decarboxylase: O3M_20865.
(4) S-Adenosylmethioninamine + Putrescine => Spermidine. S-Adenosylmethioninamine + Putrescine <=> 5'-Methylthioadenosine + Spermidine (R01920, EC 2.5.1.16). Catalysed by spermidine synthase: O3M_20860.

Reaction sequence 4:
(1) L-Glutamate => L-Glutamyl 5-phosphate. ATP + L-Glutamate <=> ADP + L-Glutamyl 5-phosphate (R00239, EC 2.7.2.11). Catalysed by glutamate 5-kinase: O3M_20155.
(2) L-Glutamyl 5-phosphate => L-Glutamate 5-semialdehyde. L-Glutamate 5-semialdehyde + Orthophosphate + NADP+ <=> L-Glutamyl 5-phosphate + NADPH + H+ (R03313, EC 1.2.1.41). Catalysed by glutamate-5-semialdehyde dehydrogenase: proA (O3M_20150).
(3) L-Glutamate 5-semialdehyde <=> (S)-1-Pyrroline-5-carboxylate. L-Glutamate 5-semialdehyde <=> (S)-1-Pyrroline-5-carboxylate + H2O (R03314). Non-enzymatic.
(4) (S)-1-Pyrroline-5-carboxylate <=> L-Proline. L-Proline + NADP+ <=> (S)-1-Pyrroline-5-carboxylate + NADPH + H+ (R01251, EC 1.5.1.2). Catalysed by pyrroline-5-carboxylate reductase: O3M_19565.

Reaction sequence 5:
(1) L-Proline => (S)-1-Pyrroline-5-carboxylate. L-Proline + Quinone <=> (S)-1-Pyrroline-5-carboxylate + Hydroquinone (R01253, EC 1.5.5.2). Catalysed by RHH-type transcriptional regulator, proline utilization regulon repressor / proline dehydrogenase / delta 1-pyrroline-5-carboxylate dehydrogenase: putA (O3M_15890).
(2) (S)-1-Pyrroline-5-carboxylate <=> L-Glutamate 5-semialdehyde. L-Glutamate 5-semialdehyde <=> (S)-1-Pyrroline-5-carboxylate + H2O (R03314). Non-enzymatic.
(3) L-Glutamate 5-semialdehyde => L-Glutamate. L-Glutamate 5-semialdehyde + NADP+ + H2O <=> L-Glutamate + NADPH + H+ (R13148, EC 1.2.1.88). Catalysed by RHH-type transcriptional regulator, proline utilization regulon repressor / proline dehydrogenase / delta 1-pyrroline-5-carboxylate dehydrogenase: putA.

Further reactions:
(S)-1-Pyrroline-5-carboxylate <=> L-Proline. L-Proline + NAD+ <=> (S)-1-Pyrroline-5-carboxylate + NADH + H+ (R01248, EC 1.5.1.2). Catalysed by pyrroline-5-carboxylate reductase: O3M_19565.
L-Ornithine => Putrescine. L-Ornithine <=> Putrescine + CO2 (R00670, EC 4.1.1.17). Catalysed by ornithine decarboxylase: O3M_04665, O3M_18165.
4-Aminobutyraldehyde => 4-Aminobutanoate. 4-Aminobutyraldehyde + NAD+ + H2O <=> 4-Aminobutanoate + NADH + H+ (R02549, EC 1.2.1.19). Catalysed by aminobutyraldehyde dehydrogenase: O3M_13240.
Putrescine => N-Acetylputrescine. Acetyl-CoA + Putrescine <=> CoA + N-Acetylputrescine (R01154, EC 2.3.1.57). Catalysed by diamine N-acetyltransferase: O3M_12660.
Putrescine => 4-Aminobutyraldehyde. Putrescine + 2-Oxoglutarate <=> 4-Aminobutyraldehyde + L-Glutamate (R01155, EC 2.6.1.82). Catalysed by putrescine aminotransferase: O3M_03630.
Creatinine => N-Methylhydantoin. Creatinine + H2O <=> N-Methylhydantoin + Ammonia (R02922, EC 3.5.4.21). Catalysed by cytosine/creatinine deaminase: O3M_19775.
L-Glutamate 5-semialdehyde => L-Glutamate. L-Glutamate 5-semialdehyde + NAD+ + H2O <=> L-Glutamate + NADH + H+ (R00245, EC 1.2.1.88). Catalysed by RHH-type transcriptional regulator, proline utilization regulon repressor / proline dehydrogenase / delta 1-pyrroline-5-carboxylate dehydrogenase: putA.
(S)-1-Pyrroline-5-carboxylate => L-Glutamate. (S)-1-Pyrroline-5-carboxylate + NAD+ + 2 H2O <=> L-Glutamate + NADH + H+ (R00707, EC 1.2.1.88). Catalysed by RHH-type transcriptional regulator, proline utilization regulon repressor / proline dehydrogenase / delta 1-pyrroline-5-carboxylate dehydrogenase: putA.
L-1-Pyrroline-3-hydroxy-5-carboxylate => Hydroxyproline. Hydroxyproline + NAD+ <=> L-1-Pyrroline-3-hydroxy-5-carboxylate + NADH + H+ (R03291, EC 1.5.1.2). Catalysed by pyrroline-5-carboxylate reductase: O3M_19565.
L-1-Pyrroline-3-hydroxy-5-carboxylate => Hydroxyproline. Hydroxyproline + NADP+ <=> L-1-Pyrroline-3-hydroxy-5-carboxylate + NADPH + H+ (R03293, EC 1.5.1.2). Catalysed by pyrroline-5-carboxylate reductase: O3M_19565.
L-4-Hydroxyglutamate semialdehyde => L-erythro-4-Hydroxyglutamate. L-erythro-4-Hydroxyglutamate + NADH + H+ <=> L-4-Hydroxyglutamate semialdehyde + NAD+ + H2O (R05051, EC 1.2.1.88). Catalysed by RHH-type transcriptional regulator, proline utilization regulon repressor / proline dehydrogenase / delta 1-pyrroline-5-carboxylate dehydrogenase: putA.
L-erythro-4-Hydroxyglutamate => (4R)-4-Hydroxy-2-oxoglutarate. L-erythro-4-Hydroxyglutamate + 2-Oxoglutarate <=> (4R)-4-Hydroxy-2-oxoglutarate + L-Glutamate (R05052, EC 2.6.1.1). Catalysed by aspartate aminotransferase: O3M_16680.
L-1-Pyrroline-3-hydroxy-5-carboxylate => L-erythro-4-Hydroxyglutamate. L-1-Pyrroline-3-hydroxy-5-carboxylate + NAD+ + 2 H2O <=> L-erythro-4-Hydroxyglutamate + NADH + H+ (R04444, EC 1.2.1.88). Catalysed by RHH-type transcriptional regulator, proline utilization regulon repressor / proline dehydrogenase / delta 1-pyrroline-5-carboxylate dehydrogenase: putA.
L-1-Pyrroline-3-hydroxy-5-carboxylate => L-erythro-4-Hydroxyglutamate. L-1-Pyrroline-3-hydroxy-5-carboxylate + NADP+ + 2 H2O <=> L-erythro-4-Hydroxyglutamate + NADPH + H+ (R04445, EC 1.2.1.88). Catalysed by RHH-type transcriptional regulator, proline utilization regulon repressor / proline dehydrogenase / delta 1-pyrroline-5-carboxylate dehydrogenase: putA.

Name of this pathway: Arginine and proline metabolism - Escherichia coli O104:H4 2009EL-2050 (EAEC)
KEGG pathway esm00330
Class: Metabolism > Amino acid metabolism

Modules complete in this genome:
Polyamine biosynthesis, arginine => agmatine => putrescine => spermidine (M00133)
GABA biosynthesis, prokaryotes, putrescine => GABA (M00136)
Proline biosynthesis, glutamate => proline (M00015)
Arginine succinyltransferase pathway, arginine => glutamate (M00879)
Proline degradation, proline => glutamate (M00970)
